Cardiolipin Biosynthesis CL(a-15:0/16:0/i-19:0/23:0) (SMP0235094)

Organism: Homo sapiens
Category: Metabolite Pathway / Metabolic

Description:
Cardiolipin (CL) is an important component of the inner mitochondrial membrane where it constitutes about 20% of the total lipid composition. It is essential for the optimal function of numerous enzymes that are involved in mitochondrial energy metabolism (Wikipedia). Cardiolipin biosynthesis occurs mainly in the mitochondria, but there also exists an alternative synthesis route for CDP-diacylglycerol that takes place in the endoplasmic reticulum. This second route may supplement this pathway. All membrane-localized enzymes are coloured dark green in the image. First, dihydroxyacetone phosphate (or glycerone phosphate) from glycolysis is used by the cytosolic enzyme glycerol-3-phosphate dehydrogenase [NAD(+)] to synthesize sn-glycerol 3-phosphate. Second, the mitochondrial outer membrane enzyme glycerol-3-phosphate acyltransferase esterifies an acyl-group to the sn-1 position of sn-glycerol 3-phosphate to form 1-acyl-sn-glycerol 3-phosphate (lysophosphatidic acid or LPA). Third, the enzyme 1-acyl-sn-glycerol-3-phosphate acyltransferase converts LPA into phosphatidic acid (PA or 1,2-diacyl-sn-glycerol 3-phosphate) by esterifying an acyl-group to the sn-2 position of the glycerol backbone. PA is then transferred to the inner mitochondrial membrane to continue cardiolipin synthesis. Fourth, magnesium-dependent phosphatidate cytidylyltransferase catalyzes the conversion of PA into CDP-diacylglycerol. Fifth, CDP-diacylglycerol--glycerol-3-phosphate 3-phosphatidyltransferase synthesizes phosphatidylglycerophosphate (PGP). Sixth, phosphatidylglycerophosphatase and protein-tyrosine phosphatase dephosphorylates PGP to form phosphatidylglycerol (PG). Last, cardiolipin synthase catalyzes the synthesis of cardiolipin by transferring a phosphatidyl group from a second CDP-diacylglycerol to PG. It requires a divalent metal cation cofactor.

Reactions among these elements:
1. Dihydroxyacetone phosphate + NADH => Glycerol 3-phosphate + NAD; catalyst: Glycerol-3-phosphate dehydrogenase [NAD(+)], cytoplasmic (GPD1)

Proteins:
Glycerol-3-phosphate dehydrogenase [NAD(+)], cytoplasmic (GPD1, P21695); 1-Acyl-sn-glycerol-3-phosphate acyltransferase epsilon (AGPAT5, Q9NUQ2); Phosphatidate cytidylyltransferase 2 (CDS2, O95674); CDP-diacylglycerol--glycerol-3-phosphate 3-phosphatidyltransferase, mitochondrial (PGS1, Q32NB8); Phosphatidylglycerophosphatase and protein-tyrosine phosphatase 1 (PTPMT1, Q8WUK0); Cardiolipin synthase (CRLS1, Q9UJA2); Glycerol-3-phosphate acyltransferase

Genes in the diagram:
GPAM

Metabolites:
Anteisopentadecanoyl-CoA; Coenzyme A; Cytidine monophosphate; Cytidine triphosphate; Dihydroxyacetone phosphate; Glycerol 3-phosphate; Hydrogen Ion; NAD; NADH; PG(16:0/16:0); Phosphate; Pyrophosphate; Water

References:
PMID 16678169, PMID 21173190, PMID 22409430, PMID 16460752, PMID 24549054, PMID 7772607, PMID 14702039, PMID 17974005